259063.0 (lanl/friendlyNets): Ubiquinone and other terpenoid-quinone biosynthesis
Organism: Anaerocolumna jejuensis
11 reactions and 8 genes.
The model file names no subsystems; reactions are grouped by the subsystem or pathway that their identifiers have in BiGG, VMH, KEGG or MetaCyc, so a group may be only a fragment of its pathway.

1. L-Tyrosine:2-oxoglutarate aminotransferase, EC 2.6.1.1, 2.6.1.5, 2.6.1.57
   2-Oxoglutarate + L-Tyrosine ⇌ L-Glutamate + p-hydroxyphenylpyruvate  (cytosol)
   Genes: SHK78949.1 or SHK78916.1 or SHK78916.1 or SHL27506.1 or SHK98826.1 or SHK78916.1 or SHL57388.1 or SHL26475.1 or SHL21038.1 or SHL67032.1

2. chorismate pyruvate-lyase (4-hydroxybenzoate-forming), EC 4.1.3.40
   Chorismate → 4-Hydroxybenzoate + Pyruvate  (cytosol)

3. all-trans-octaprenyl-diphosphate:4-hydroxybenzoate 3-octaprenyltransferase, EC 2.5.1.-, 2.5.1.39
   4-Hydroxybenzoate + Farnesylfarnesylgeraniol → 3-Octaprenyl-4-hydroxybenzoate + PPi + H+  (cytosol)

4. Chorismate hydroxymutase, EC 5.4.4.2, 5.4.99.6
   Chorismate → Isochorismate  (cytosol)

5. 2-succinyl-5-enolpyruvyl-6-hydroxy-3-cyclohexene-1-carboxylate synthase, EC 2.2.1.9
   2-Oxoglutarate + H+ + Isochorismate → CO2 + 2-Succinyl-5-enolpyruvyl-6-hydroxy-3-cyclohexene-1-carboxylate  (cytosol)

6. 2-succinyl-6-hydroxy-2,4-cyclohexadiene-1-carboxylate synthase, EC 4.2.99.20
   2-Succinyl-5-enolpyruvyl-6-hydroxy-3-cyclohexene-1-carboxylate → SHCHC + Pyruvate  (cytosol)

7. (1R,6R)-6-hydroxy-2-succinylcyclohexa-2,4-diene-1-carboxylate hydrolyase (2-succinylbenzoate-forming), EC 4.2.1.113
   SHCHC → H2O + Succinylbenzoate  (cytosol)

8. O-Succinylbenzoate:CoA ligase (AMP-forming), EC 6.2.1.26
   Succinylbenzoate + ATP + CoA → PPi + AMP + H+ + Succinylbenzoyl-CoA  (cytosol)

9. rxn03396, EC 1.14.13.-
   2-Octaprenyl-6-methoxyphenol + NADPH + O2 → H2O + NADP + H+ + 2-Octaprenyl-6-methoxy-1,4-benzoquinone  (cytosol)

10. rxn03397_c0, EC 2.1.1.201
   2-Octaprenyl-6-methoxy-1,4-benzoquinone + S-Adenosyl-L-methionine → 2-Octaprenyl-3-methyl-6-methoxy-1,4-benzoquinone + S-Adenosyl-homocysteine + H+  (cytosol)

11. 2-Octaprenyl-3-methyl-6-methoxy-1,4-benzoquinone ,NADPH2:oxygen oxidoreductase, EC 1.14.13.-
   NADPH + O2 + H+ + 2-Octaprenyl-3-methyl-6-methoxy-1,4-benzoquinone → 2-Octaprenyl-3-methyl-5-hydroxy-6-methoxy-1,4-benzoquinone + H2O + NADP  (cytosol)